Organism: Saccharomyces cerevisiae
Category: Metabolite Pathway / Metabolic

Description:
The biosynthesis of cardiolipin (CL) begins in the endoplasmic reticulum. Glycerone phosphate interacts with an NADPH resulting in the release of NADP and glycerol 3-phosphate. Glycerol 3-phosphate reacts with glycerol-3-phosphate O-acyltransferase resulting in the release of 1-acyl-sn-glycerol 3-phosphate (lysophosphatidic acid or LysoPA). The resulting compound reacts with an acyl-CoA via lysophosphatidate acyltransferase, resulting in the release of a phosphatidic acid (PA or 1,2-diacyl-sn-glycerol 3-phosphate). Phosphatidic acid is transported to the mitochondrial outer membrane. Once in, it gets transported into the mitochondrial inner membrane. The phosphatidic acid reacts with cytidine triphosphate through a phosphatidate cytidyltransferase resulting in the release of a CDP-diacylglycerol (CDP-DG). The resulting compound reacts with a glycerol 3-phosphate through a CDP-diacylglycerol-glycerol-3-phosphate 3-phosphatidyltransferase resulting in the release of cytidine monophosphate and phosphatidylglycerophosphate (PGP). PGP reacts with phosphatidylglycerophosphatase GEP4 resulting in the release of phosphatidylglycerol (PG). PG reacts with a CDP-DG through a cardiolipin synthase resulting in the release of CL and cytidine monophosphate. Cardiolipin remodelling begins with the removal of an acyl chain to form 1-monolysocardiolipin (1-MLCL) via the lipase Cld1p. This is followed by the enzyme Taz1p transferring an acyl chain from a phospholipid (e.g. phosphatidylcholine) to reform cardiolipin.

Proteins:
Glycerol-3-phosphate O-acyltransferase 2 (GPT2, P36148); Glycerol-3-phosphate O-acyltransferase 1 (SCT1, P32784); acyl-CoA:lyso-phospholipid acyltransferase (ALE1, Q08548); Probable 1-acyl-sn-glycerol-3-phosphate acyltransferase (SLC1, P33333); Lipase 4 (TGL4, P36165); Lysophosphatidic acid:oleoyl-CoA acyltransferase 1 (LOA1, Q06508); Lipase 5 (TGL5, Q12043); CDP-diacylglycerol--glycerol-3-phosphate 3-phosphatidyltransferase (PGS1, P25578); Phosphatidate cytidylyltransferase, mitochondrial (TAM41, P53230); Phosphatidylglycerophosphatase GEP4, mitochondrial (GEP4, P38812); Protein UPS1, mitochondrial (UPS1, Q05776); Mitochondrial distribution and morphology protein 34 (MDM34, P53083); Phosphatidate cytidylyltransferase (CDS1, P38221); Mitochondrial distribution and morphology protein 35 (MDM35, O60200); Maintenance of mitochondrial morphology protein 1 (MMM1, P41800); Mitochondrial distribution and morphology protein 10 (MDM10, P18409); Mitochondrial distribution and morphology protein 12 (MDM12, Q92328); Cardiolipin synthase (CMP-forming) (CRD1, Q07560); lipase Cldp1 (CENPK1137D_3078, N1P9W4); transacylase Taz1p (CENPK1137D_1833, N1NWI7)

Metabolites:
(2E)-Hexadecenoyl-CoA; 1-MLCL(0:0/16:0/16:0/16:0); 1-palmitoylglycerol 3-phosphate; 2-MLCL(16:0/16:0/16:0/0:0); CDP-DG(14:0/16:0); CDP-DG(20:1(13Z)/20:1(13Z)); CL(14:0/16:0/20:1(13Z)/20:1(13Z)); Coenzyme A; Cytidine monophosphate; Cytidine triphosphate; Glycerol 3-phosphate; Glycerone phosphate; Hydrogen Ion; NADP; NADPH; PA(14:0/16:0); PG(14:0/16:0); PGP(14:0/16:0); Palmityl-CoA; Phosphate; Pyrophosphate; Water

Reactions and transport:
1. Hydrogen Ion + Glycerone phosphate + NADPH => NADP + Glycerol 3-phosphate
2. (2E)-Hexadecenoyl-CoA + Glycerol 3-phosphate => Coenzyme A + 1-palmitoylglycerol 3-phosphate; enzyme: Glycerol-3-phosphate O-acyltransferase (GPT2, SCT1)
3. Palmityl-CoA + 1-palmitoylglycerol 3-phosphate => Coenzyme A + PA(14:0/16:0); enzyme: oleoyl-CoA: lysophosphatidate acyltransferase (LOA1, ALE1, TGL4, SLC1, TGL5)
4. Transport: PA(14:0/16:0) [Mitochondrial Outer Membrane] => PA(14:0/16:0) [Inner Membrane]; transporter: Ups1/Mdm35p heterodimer (UPS1, MDM35)
5. Transport: PA(14:0/16:0) [Endoplasmic Reticulum] => PA(14:0/16:0) [Mitochondrial Outer Membrane]; transporter: ERMES COMPLEX (MMM1, MDM12, MDM10, MDM34)
6. Cytidine triphosphate + Hydrogen Ion + PA(14:0/16:0) => CDP-DG(14:0/16:0) + Pyrophosphate; enzyme: Phosphatidate cytidylyltransferase (CDS1, TAM41); EC 2.7.7.41
7. CDP-DG(14:0/16:0) + Glycerol 3-phosphate => PGP(14:0/16:0) + Cytidine monophosphate + Hydrogen Ion; enzyme: CDP-diacylglycerol--glycerol-3-phosphate 3-phosphatidyltransferase (PGS1); EC 2.7.8.5
8. PGP(14:0/16:0) + Water => PG(14:0/16:0) + Phosphate; enzyme: Phosphatidylglycerophosphatase GEP4, mitochondrial (GEP4); EC 3.1.3.27
9. PG(14:0/16:0) + CDP-DG(20:1(13Z)/20:1(13Z)) => Cytidine monophosphate + CL(14:0/16:0/20:1(13Z)/20:1(13Z)) + Hydrogen Ion; enzyme: Cardiolipin synthase (CMP-forming) (CRD1); EC 2.7.8.41
10. CL(14:0/16:0/20:1(13Z)/20:1(13Z)) => CL(14:0/16:0/20:1(13Z)/20:1(13Z)) (the change is not specified)
11. CL(14:0/16:0/20:1(13Z)/20:1(13Z)) => 1-MLCL(0:0/16:0/16:0/16:0); enzyme: lipase Cldp1 (CENPK1137D_3078)
12. 1-MLCL(0:0/16:0/16:0/16:0) => 2-MLCL(16:0/16:0/16:0/0:0)
13. 2-MLCL(16:0/16:0/16:0/0:0) => 2-MLCL(16:0/16:0/16:0/0:0) (the change is not specified)
14. 2-MLCL(16:0/16:0/16:0/0:0) => CL(14:0/16:0/20:1(13Z)/20:1(13Z)); enzyme: transacylase Taz1p (CENPK1137D_1833)

References:
PMID 8196651, PMID 7961476, PMID 15210723, PMID 7476212, PMID 8789261, PMID 9169874, PMID 11544256, PMID 8196765, PMID 24374639, PMID 7608137, PMID 1332308, PMID 8972579, PMID 8203164

Pathway: Cardiolipin Biosynthesis CL(14:0/16:0/20:1(13Z)/20:1(13Z)) (SMP0008196, PW009054)